Pathway: Lipopolysaccharide biosynthesis - Burkholderia thailandensis MSMB59
KEGG pathway btv00540
Organism: Burkholderia thailandensis MSMB59 (Prokaryotes > Bacteria > Betaproteobacteria > Burkholderia)
The steps and any description are KEGG's general ones. This genome's genes are matched to them by orthology.
Class: Metabolism > Glycan biosynthesis and metabolism

Lipopolysaccharide (LPS) is the major component of the outer membrane of Gram-negative bacteria consisting of three domains: a hydrophobic anchor called lipid A, a non-repeating core oligosaccharide (OS) and a repetitive glycan polymer called O-antigen or O-polysaccharide (O-PS). The enzymes for the biosynthesis of lipid A are well conserved among Gram-negative bacterial species. The core OS connecting lipid A with O-antigen is divided into inner and outer parts. Five core types, K-12 and R1-R4, are identified in Escherichia coli, with the common inner part composed of Kdo (ketodeoxyoctulosonic acid) and Hep (heptose) residues and the outer part made of various sugar residues. O-antigen is the most variable part used for serotyping of pathogenic Escherichia coli, where about 170 types are known. All three domains are involved in toxicity, pathogenicity, antimicrobial resistance and other activities.

KDO2-lipid A biosynthesis, Raetz pathway, LpxL-LpxM type (module M00060, partly present)
1. UDP-N-acetyl-alpha-D-glucosamine => UDP-3-O-(3-hydroxytetradecanoyl)-N-acetylglucosamine. (3R)-3-Hydroxytetradecanoyl-[acyl-carrier protein] + UDP-N-acetyl-alpha-D-glucosamine <=> Acyl-carrier protein + UDP-3-O-(3-hydroxytetradecanoyl)-N-acetylglucosamine (R04567, EC 2.3.1.129). Catalysed by UDP-N-acetylglucosamine acyltransferase: lpxA (BTHA_1878).
2. UDP-3-O-(3-hydroxytetradecanoyl)-N-acetylglucosamine => UDP-3-O-(3-hydroxytetradecanoyl)-D-glucosamine. UDP-3-O-(3-hydroxytetradecanoyl)-N-acetylglucosamine + H2O <=> UDP-3-O-(3-hydroxytetradecanoyl)-D-glucosamine + Acetate (R04587, EC 3.5.1.108). Catalysed by UDP-3-O-[3-hydroxymyristoyl] N-acetylglucosamine deacetylase: lpxC (BTHA_913), BTHA_1126.
3. UDP-3-O-(3-hydroxytetradecanoyl)-D-glucosamine => UDP-2,3-bis(3-hydroxytetradecanoyl)glucosamine. UDP-3-O-(3-hydroxytetradecanoyl)-D-glucosamine + (3R)-3-Hydroxytetradecanoyl-[acyl-carrier protein] <=> UDP-2,3-bis(3-hydroxytetradecanoyl)glucosamine + Acyl-carrier protein (R04550, EC 2.3.1.191). Catalysed by UDP-3-O-[3-hydroxymyristoyl] glucosamine N-acyltransferase: lpxD (BTHA_1876).
4. UDP-2,3-bis(3-hydroxytetradecanoyl)glucosamine => Lipid X. UDP-2,3-bis(3-hydroxytetradecanoyl)glucosamine + H2O <=> UMP + Lipid X (R04549, EC 3.6.1.54). Catalysed by UDP-2,3-diacylglucosamine hydrolase: lpxH (BTHA_1776).
5. UDP-2,3-bis(3-hydroxytetradecanoyl)glucosamine + Lipid X => Lipid A disaccharide. UDP-2,3-bis(3-hydroxytetradecanoyl)glucosamine + Lipid X <=> UDP + Lipid A disaccharide (R04606, EC 2.4.1.182). Catalysed by lipid-A-disaccharide synthase: lpxB (BTHA_1879).
6. Lipid A disaccharide => 2,3,2'3'-Tetrakis(3-hydroxytetradecanoyl)-D-glucosaminyl-1,6-beta-D-glucosamine 1,4'-bisphosphate. ATP + Lipid A disaccharide <=> ADP + 2,3,2'3'-Tetrakis(3-hydroxytetradecanoyl)-D-glucosaminyl-1,6-beta-D-glucosamine 1,4'-bisphosphate (R04657, EC 2.7.1.130). Catalysed by tetraacyldisaccharide 4'-kinase: lpxK (BTHA_3180).
7. 2,3,2'3'-Tetrakis(3-hydroxytetradecanoyl)-D-glucosaminyl-1,6-beta-D-glucosamine 1,4'-bisphosphate => 3-Deoxy-D-manno-octulosonyl-lipid IV(A). 2,3,2'3'-Tetrakis(3-hydroxytetradecanoyl)-D-glucosaminyl-1,6-beta-D-glucosamine 1,4'-bisphosphate + CMP-3-deoxy-D-manno-octulosonate <=> 3-Deoxy-D-manno-octulosonyl-lipid IV(A) + CMP (R04658, EC 2.4.99.12). Catalysed by 3-deoxy-D-manno-octulosonic-acid transferase: BTHA_1258.
8. 3-Deoxy-D-manno-octulosonyl-lipid IV(A) => KDO2-lipid IVA. 3-Deoxy-D-manno-octulosonyl-lipid IV(A) + CMP-3-deoxy-D-manno-octulosonate <=> KDO2-lipid IVA + CMP (R05074, EC 2.4.99.13). Catalysed by 3-deoxy-D-manno-octulosonic-acid transferase: BTHA_1258.
9. KDO2-lipid IVA => Lauroyl-KDO2-lipid IV(A). Dodecanoyl-[acyl-carrier protein] + KDO2-lipid IVA <=> Lauroyl-KDO2-lipid IV(A) + Acyl-carrier protein (R05146, EC 2.3.1.241). Catalysed by Kdo2-lipid IVA lauroyltransferase/acyltransferase: BTHA_259.
10. Lauroyl-KDO2-lipid IV(A) => KDO2-lipid A. Reaction R05075. No gene is listed for this step.

Further reactions
* Lipid IVB => Deacyl-lipid IVB. Lipid IVB + H2O <=> Deacyl-lipid IVB + (R)-3-Hydroxymyristic acid (R12198, EC 3.1.1.-). Catalysed by lipid A 3-O-deacylase: BTHA_3525.
* 2,3,2'3'-Tetrakis(3-hydroxytetradecanoyl)-D-glucosaminyl-1,6-beta-D-glucosamine 1,4'-bisphosphate => Deacyl-lipid IVA. 2,3,2'3'-Tetrakis(3-hydroxytetradecanoyl)-D-glucosaminyl-1,6-beta-D-glucosamine 1,4'-bisphosphate + H2O <=> Deacyl-lipid IVA + (R)-3-Hydroxymyristic acid (R12199, EC 3.1.1.-). Catalysed by lipid A 3-O-deacylase: BTHA_3525.
* D-Arabinose 5-phosphate => 3-Deoxy-D-manno-octulosonate 8-phosphate. 3-Deoxy-D-manno-octulosonate 8-phosphate + Orthophosphate <=> Phosphoenolpyruvate + D-Arabinose 5-phosphate + H2O (R03254, EC 2.5.1.55). Catalysed by 2-dehydro-3-deoxyphosphooctonate aldolase (KDO 8-P synthase): kdsA (BTHA_1697), kdsA (BTHA_1144).
* 3-Deoxy-D-manno-octulosonate 8-phosphate => 3-Deoxy-D-manno-octulosonate. 3-Deoxy-D-manno-octulosonate 8-phosphate + H2O <=> 3-Deoxy-D-manno-octulosonate + Orthophosphate (R03350, EC 3.1.3.45). Catalysed by 3-deoxy-D-manno-octulosonate 8-phosphate phosphatase (KDO 8-P phosphatase): BTHA_3493, BTHA_1145.
* 3-Deoxy-D-manno-octulosonate => CMP-3-deoxy-D-manno-octulosonate. CTP + 3-Deoxy-D-manno-octulosonate <=> Diphosphate + CMP-3-deoxy-D-manno-octulosonate (R03351, EC 2.7.7.38). Catalysed by 3-deoxy-manno-octulosonate cytidylyltransferase (CMP-KDO synthetase): kdsB (BTHA_3182).
* Sedoheptulose 7-phosphate <=> D-glycero-beta-D-manno-Heptose 7-phosphate (R05645, EC 5.3.1.28). Catalysed by D-sedoheptulose 7-phosphate isomerase: BTHA_613.
* D-glycero-beta-D-manno-Heptose 7-phosphate => D-glycero-beta-D-manno-Heptose 1,7-bisphosphate. ATP + D-glycero-beta-D-manno-Heptose 7-phosphate <=> ADP + D-glycero-beta-D-manno-Heptose 1,7-bisphosphate (R05646, EC 2.7.1.167). Catalysed by D-glycero-beta-D-manno-heptose-7-phosphate kinase: rfaE (BTHA_1429).
* D-glycero-beta-D-manno-Heptose 1,7-bisphosphate => D-glycero-beta-D-manno-Heptose 1-phosphate. D-glycero-beta-D-manno-Heptose 1,7-bisphosphate + H2O <=> D-glycero-beta-D-manno-Heptose 1-phosphate + Orthophosphate (R05647, EC 3.1.3.82). Catalysed by D-glycero-D-manno-heptose 1,7-bisphosphate phosphatase: BTHA_3400.
* D-glycero-beta-D-manno-Heptose 1-phosphate => ADP-D-glycero-beta-D-manno-heptose. ATP + D-glycero-beta-D-manno-Heptose 1-phosphate <=> Diphosphate + ADP-D-glycero-beta-D-manno-heptose (R05644, EC 2.7.7.70). Catalysed by D-glycero-beta-D-manno-heptose 1-phosphate adenylyltransferase: rfaE (BTHA_66).
* ADP-D-glycero-beta-D-manno-heptose <=> ADP-L-glycero-beta-D-manno-heptose (R05176, EC 5.1.3.20). Catalysed by ADP-L-glycero-D-manno-heptose 6-epimerase: rfaD (BTHA_1430).
* Sedoheptulose 7-phosphate <=> D-glycero-alpha-D-manno-Heptose 7-phosphate (R09769, EC 5.3.1.28). Catalysed by D-sedoheptulose 7-phosphate isomerase: BTHA_613.
* D-glycero-alpha-D-manno-Heptose 1,7-bisphosphate => D-glycero-alpha-D-manno-Heptose 1-phosphate. D-glycero-alpha-D-manno-Heptose 1,7-bisphosphate + H2O <=> D-glycero-alpha-D-manno-Heptose 1-phosphate + Orthophosphate (R09771, EC 3.1.3.83). Catalysed by D-glycero-D-manno-heptose 1,7-bisphosphate phosphatase: BTHA_3400.
* Octadecanoyl-[acyl-carrier protein] + H. pylori KDO2-lipid IVA <=> Stearoyl-KDO2-lipid IVA + Acyl-carrier protein (R12193, EC 2.3.1.-). Catalysed by Kdo2-lipid IVA lauroyltransferase/acyltransferase: BTHA_259.
* D-Arabinose 5-phosphate <=> D-Ribulose 5-phosphate (R01530, EC 5.3.1.13). Catalysed by arabinose-5-phosphate isomerase: BTHA_3492, BTHA_1146.
* 3-Deoxy-D-manno-octulosonyl-lipid IV(A) + CMP-3-deoxy-D-manno-octulosonate <=> Di[3-deoxy-D-manno-octulosonyl]-lipid IV(A) + CMP (R06285, EC 2.4.99.13). Catalysed by 3-deoxy-D-manno-octulosonic-acid transferase: BTHA_1258.

Other genes on the map
* rfaC (BTHA_1360): lipopolysaccharide heptosyltransferase I [K02841; EC 2.4.99.23]
* rfaC (BTHA_1256): lipopolysaccharide heptosyltransferase I [K02841; EC 2.4.99.23]
* rfaF (BTHA_3263): lipopolysaccharide heptosyltransferase II [K02843; EC 2.4.99.24]
* rfaQ (BTHA_2923): putative lipopolysaccharide heptosyltransferase III [K02849; EC 2.4.99.25]

Compounds on the reference map, across all species
UDP-N-acetyl-alpha-D-glucosamine; D-Ribulose 5-phosphate; Acyl-carrier protein; D-Arabinose 5-phosphate; 3-Deoxy-D-manno-octulosonate; Octadecanoyl-[acyl-carrier protein]; CMP-3-deoxy-D-manno-octulosonate; 3-Deoxy-D-manno-octulosonate 8-phosphate; UDP-2,3-bis(3-hydroxytetradecanoyl)glucosamine; UDP-3-O-(3-hydroxytetradecanoyl)-N-acetylglucosamine; Lipid X; 2,3,2'3'-Tetrakis(3-hydroxytetradecanoyl)-D-glucosaminyl-1,6-beta-D-glucosamine 1,4'-bisphosphate; Lipid A disaccharide; Dodecanoyl-[acyl-carrier protein]; Sedoheptulose 7-phosphate; Tetradecanoyl-[acp]; UDP-3-O-(3-hydroxytetradecanoyl)-D-glucosamine; 3-Deoxy-D-manno-octulosonyl-lipid IV(A); KDO2-lipid IVA; KDO2-lipid A; Lauroyl-KDO2-lipid IV(A); ADP-D-glycero-beta-D-manno-heptose; ADP-L-glycero-beta-D-manno-heptose; D-glycero-beta-D-manno-Heptose 7-phosphate; D-glycero-beta-D-manno-Heptose 1-phosphate; D-glycero-beta-D-manno-Heptose 1,7-bisphosphate; 4-O-Phospho-alpha-Kdo-(2->6)-lipid IVA; D-glycero-alpha-D-manno-Heptose 7-phosphate; D-glycero-alpha-D-manno-Heptose 1,7-bisphosphate; D-glycero-alpha-D-manno-Heptose 1-phosphate; GDP-D-glycero-alpha-D-manno-heptose; Lipid IIA; alpha-Kdo-(2->4)-alpha-Kdo-(2->6)-[4-P-L-Ara4N]-lipid A; (9Z)-Hexadec-9-enoyl-KDO2-lipid IV(A); KDO2-lipid A 1-diphosphate; PEtN-KDO2-lipid A; KDO2-lipid A 1-(2-aminoethyl diphosphate); KDO2-lipid A 1,4'-bis(2-aminoethyl diphosphate); Lipid IVB; Deacyl-lipid IVB; Deacyl-lipid IVA; H. pylori KDO2-lipid A; Palmitoleoyl-myristoyl-KDO2-lipid A; 3'-O-Deacylated KDO2-lipid A; C16-KDO2-lipid A; 1-Dephospho-KDO2-lipid A; 1-PEtN-KDO2-lipid A; 1-PEtN-KDO-lipid A; 4'-Dephosphorylated 1-PEtN-KDO-lipid A; H. pylori KDO-lipid A; Stearoyl-KDO2-lipid IVA; Lipid IIB; (S)-2-Hydroxymyristate-modified lipid A; H. pylori KDO2-lipid IVA

Related pathways
* Pentose phosphate pathway; Amino sugar and nucleotide sugar metabolism
